AGORA2 Parabacteroides sp HGS0025: Vitamin B2 metabolism
Organism: Parabacteroides sp HGS0025
11 reactions and 10 genes.
Reactions are grouped by the subsystem they have in other AGORA2 strains.

- D-ribulose 5-phosphate(2-) => 3,4-dihydroxy-2-butanone 4-phosphate + Formate + H+ in the cytoplasm. 3,4-Dihydroxy-2-butanone-4-phosphate synthase (EC 4.1.99.12), encoded by HMPREF1212_RS01255 or HMPREF1212_RS19620.
- 4-(1-D-Ribitylamino)-5-aminouracil + 3,4-dihydroxy-2-butanone 4-phosphate => 6,7-Dimethyl-8-(1-D-ribityl)lumazine + 2 H2O + phosphate in the cytoplasm. riboflavin synthase (EC 2.5.1.9), encoded by HMPREF1212_RS23205.
- 2 6,7-Dimethyl-8-(1-D-ribityl)lumazine => 4-(1-D-Ribitylamino)-5-aminouracil + Riboflavin in the cytoplasm. riboflavin synthase (EC 2.5.1.9), encoded by HMPREF1212_RS06665.
- ATP + Riboflavin => ADP + FMN + H+ in the cytoplasm. Riboflavin Kinase (EC 2.7.1.26), encoded by HMPREF1212_RS22700.
- ATP + FMN + H+ => FAD + Diphosphate in the cytoplasm. FMN Adenylyltransferase (EC 2.7.7.2), encoded by HMPREF1212_RS22700.
- 4 Fe2+ + 4 H+ + O2 => 4 Fe3+ + 2 H2O in the cytoplasm. Ferroxidase (EC 1.16.3.1), encoded by HMPREF1212_RS12855.
- GTP + 3 H2O => 2,5-Diamino-6-hydroxy-4-(5-phosphoribosylamino)-pyrimidine + Formate + 2 H+ + Diphosphate in the cytoplasm. GTP cyclohydrolase II (EC 3.5.4.25), encoded by HMPREF1212_RS01255.
- 2,5-Diamino-6-hydroxy-4-(5-phosphoribosylamino)-pyrimidine + H2O + H+ => 5-Amino-6-(5-phosphoribosylamino)uracil + Ammonium in the cytoplasm. diaminohydroxyphosphoribosylaminopyrimidine deaminase (EC 3.5.4.26), encoded by HMPREF1212_RS02205.
- 5-Amino-6-(5-phosphoribosylamino)uracil + H+ + NADPH => 5-Amino-6-(5-phosphoribitylamino)uracil + NADP+ in the cytoplasm. 5-amino-6-(5-phosphoribosylamino)uracil reductase (EC 1.1.1.193), encoded by HMPREF1212_RS02205.
- ATP + GTP => AMP + Guanosine 3-diphosphate 5-triphosphate + H+ in the cytoplasm. GTP diphosphokinase (EC 2.7.6.5), encoded by HMPREF1212_RS03250 or HMPREF1212_RS18230.
- H2O + NMN => phosphate + N-Ribosylnicotinamide in the cytoplasm. 5-Nucleotidase (dTMP) (EC 3.1.3.35, 3.1.3.5, 3.1.3.89), encoded by HMPREF1212_RS18260.

Genes: HMPREF1212_RS02205, HMPREF1212_RS01255, HMPREF1212_RS19620, HMPREF1212_RS12855, HMPREF1212_RS22700, HMPREF1212_RS03250, HMPREF1212_RS18230, HMPREF1212_RS18260, HMPREF1212_RS23205, HMPREF1212_RS06665